AGORA2 Escherichia coli 89 0511: Drug metabolism (part 2 of 2)
Organism: Escherichia coli 89 0511
184 reactions and 5 genes.

- M1 Glucuronide + Water -> D-glucuronate + Gemfibrozil M1 (4-Ring Hydroxylated Metabolite) + proton in the cytosol. M1 Glucuronide beta-glucuronidase, encoded by 1005399.3.2168_56.peg or 1005399.3.2169_56.peg.
- glucuronide-thiomethyl-acetaminophen conjugate + Water -> D-glucuronate + thiomethyl-conjugate-acetaminophen in the cytosol. glucuronide-thiomethyl-acetaminophen conjugate beta-glucuronidase, encoded by 1005399.3.2168_56.peg or 1005399.3.2169_56.peg.
- ATP [cytosol] + Water [cytosol] + potassium [periplasm] -> ADP [cytosol] + proton [periplasm] + potassium [cytosol] + hydrogenphosphate [cytosol]. H+/K+ Gastric/Non-Gastric P-ATPase And ABC ATPase, periplasmatic (EC 3.6.3.10, 3.6.3.12), no gene assigned.
- Water + Hesperetin 3,7-Diglucuronide -> D-glucuronate + Hesperetin 7-O-Glucuronide (Aglycone Of Hesperidin) in the cytosol. Hesperetin 3 7-Diglucuronide beta-glucuronidase, encoded by 1005399.3.2168_56.peg or 1005399.3.2169_56.peg.
- Water + Hesperetin 7-O-Glucuronide (Aglycone Of Hesperidin) -> D-glucuronate + Hesperetin in the cytosol. Hesperetin 7-O-Glucuronide (Aglycone Of Hesperidin) beta-glucuronidase, encoded by 1005399.3.2168_56.peg or 1005399.3.2169_56.peg.
- Water + Hesperetin 3,7-Diglucuronide -> D-glucuronate + Hesperetin 3-O-Glucuronide (Aglycone Of Hesperidin) in the cytosol. Hesperetin 3 7-Diglucuronide beta-glucuronidase, encoded by 1005399.3.2168_56.peg or 1005399.3.2169_56.peg.
- Water + Hesperetin 3-O-Glucuronide (Aglycone Of Hesperidin) -> D-glucuronate + Hesperetin in the cytosol. Hesperetin 3-O-Glucuronide (Aglycone Of Hesperidin) beta-glucuronidase, encoded by 1005399.3.2168_56.peg or 1005399.3.2169_56.peg.
- Water + Hesperetin 3-O-Glucuronide 7-Sulfate -> D-glucuronate + proton + Hesperetin 7-O-Sulfate in the cytosol. Hesperetin 3-O-Glucuronide 7-Sulfate beta-glucuronidase, encoded by 1005399.3.2168_56.peg or 1005399.3.2169_56.peg.
- Water + Hesperetin 7-O-Glucuronide 3-Sulfate -> D-glucuronate + proton + Hesperetin 3-O-Sulfate in the cytosol. Hesperetin 7-O-Glucuronide 3-Sulfate beta-glucuronidase, encoded by 1005399.3.2168_56.peg or 1005399.3.2169_56.peg.
- Water + ibuprofen acyl glucuronide -> D-glucuronate + proton + ibuprofen-S in the cytosol. ibuprofen acyl glucuronide beta-glucuronidase, encoded by 1005399.3.2168_56.peg or 1005399.3.2169_56.peg.
- Water + Indomethacin Glucuronide -> D-glucuronate + proton + Indomethacin in the cytosol. Indomethacin Glucuronide beta-glucuronidase, encoded by 1005399.3.2168_56.peg or 1005399.3.2169_56.peg.
- Water + Indanyl Glucuronide M1 -> D-glucuronate + proton + Indinavir in the cytosol. Indanyl Glucuronide M1 beta-glucuronidase, encoded by 1005399.3.2168_56.peg or 1005399.3.2169_56.peg.
- Acetyl-CoA + Isoniazid <-> N-Acetylisoniazid + Coenzyme A in the cytosol. 5-aminosalicylic acid acetylation, encoded by 1005399.3.4259_48.peg or 1005399.3.4260_48.peg.
- Water + Isosorbide 5-Mononitrate 2-Beta-D-Glucuronide -> D-glucuronate + Isosorbide 5-Mononitrate in the cytosol. Isosorbide 5-Mononitrate 2-Beta-D-Glucuronide beta-glucuronidase, encoded by 1005399.3.2168_56.peg or 1005399.3.2169_56.peg.
- Water + Ketoprofen Glucuronide -> D-glucuronate + proton + Ketoprofen (2-(3-Benzoylphenyl)Propionic Acid) in the cytosol. Ketoprofen Glucuronide beta-glucuronidase, encoded by 1005399.3.2168_56.peg or 1005399.3.2169_56.peg.
- Water + Losartan-N1-glucuronide -> D-glucuronate + proton + Losartan in the cytosol. Losartan-N1-glucuronide beta-glucuronidase, encoded by 1005399.3.2168_56.peg or 1005399.3.2169_56.peg.
- Water + Losartan-M4 (glucuronide derivative) -> D-glucuronate + proton + Losartan-E3174/ losartan-M6 in the cytosol. Losartan-M4 (glucuronide derivative) beta-glucuronidase, encoded by 1005399.3.2168_56.peg or 1005399.3.2169_56.peg.
- Water + Losartan-N2-glucuronide / Losartan-M7 -> D-glucuronate + proton + Losartan in the cytosol. Losartan-N2-glucuronide / Losartan-M7 beta-glucuronidase, encoded by 1005399.3.2168_56.peg or 1005399.3.2169_56.peg.
- Water + Midazolam-Glucuronide -> D-glucuronate + proton + Midazolam in the cytosol. Midazolam-glucuronide beta-glucuronidase, encoded by 1005399.3.2168_56.peg or 1005399.3.2169_56.peg.
- Water + Midazolam Glucuronide -> D-glucuronate + Midazolam in the cytosol. Midazolam Glucuronide beta-glucuronidase, encoded by 1005399.3.2168_56.peg or 1005399.3.2169_56.peg.
- Water + Misonidazole Glucuronide -> D-glucuronate + Misonidazole in the cytosol. Misonidazole Glucuronide beta-glucuronidase, encoded by 1005399.3.2168_56.peg or 1005399.3.2169_56.peg.
- Water + Morphine 3-Glucuronide -> D-glucuronate + proton + Morphine in the cytosol. Morphine 3-Glucuronide beta-glucuronidase, encoded by 1005399.3.2168_56.peg or 1005399.3.2169_56.peg.
- Water + Morphine 6-Glucuronide -> D-glucuronate + proton + Morphine in the cytosol. Morphine 6-Glucuronide beta-glucuronidase, encoded by 1005399.3.2168_56.peg or 1005399.3.2169_56.peg.
- Water + Metronidazole Beta-D-Glucuronide -> D-glucuronate + Metronidazole in the cytosol. Metronidazole Beta-D-Glucuronide beta-glucuronidase, encoded by 1005399.3.2168_56.peg or 1005399.3.2169_56.peg.
- Water + Nisoldipine (M5) Glucuronide -> D-glucuronate + proton + Nisoldipine (M5) in the cytosol. Nisoldipine (M5) Glucuronide beta-glucuronidase, encoded by 1005399.3.2168_56.peg or 1005399.3.2169_56.peg.
- Water + proton + Norverapamil Glucuronide -> D-glucuronate + Norverapamil in the cytosol. Norverapamil Glucuronide beta-glucuronidase, encoded by 1005399.3.2168_56.peg or 1005399.3.2169_56.peg.
- Norverapamil [cytosol] -> Norverapamil [periplasm]. beta-glucuronidase reaction product export Norverapamil, periplasmatic, no gene assigned.
- 3 proton [periplasm] + 3 Nicotinamide adenine dinucleotide phosphate - reduced [cytosol] + Nitrazepam, Benzalin, Neozepam [periplasm] <-> 7-Amino Nitrozepam [periplasm] + 2 Water [periplasm] + 3 Nicotinamide adenine dinucleotide phosphate [cytosol]. Nitrazepam Microbiota nitroreduction, periplasmatic, no gene assigned.
- N-Hydroxylated Phenacetin Glucuronide + Water -> N-Hydroxylated Phenacetin + D-glucuronate in the cytosol. N-Hydroxylated Phenacetin Glucuronide beta-glucuronidase, encoded by 1005399.3.2168_56.peg or 1005399.3.2169_56.peg.
- Water + O-Desmethylepigalantamine Glucuronide -> D-glucuronate + O-Desmethylepigalantamine in the cytosol. O-Desmethylepigalantamine Glucuronide beta-glucuronidase, encoded by 1005399.3.2168_56.peg or 1005399.3.2169_56.peg.
- Water + O-Desmethylgalantamine Glucuronide -> D-glucuronate + O-Desmethylgalantamine in the cytosol. O-Desmethylgalantamine Glucuronide beta-glucuronidase, encoded by 1005399.3.2168_56.peg or 1005399.3.2169_56.peg.
- Water + Etravarine Monohydroxylated Glucuronide (M7) -> D-glucuronate + proton + Etravarine Monohydroxylated (M1, M2, M3) in the cytosol. Etravarine Monohydroxylated Glucuronide (M7) beta-glucuronidase, encoded by 1005399.3.2168_56.peg or 1005399.3.2169_56.peg.
- Water + Phenobarbital O-Glucuronide -> D-glucuronate + P-Hydroxyphenobarbital in the cytosol. Phenobarbital O-Glucuronide beta-glucuronidase, encoded by 1005399.3.2168_56.peg or 1005399.3.2169_56.peg.
- Water + 3-(3-Hydroxyphenyl)Propionate Glucuronide -> D-glucuronate + p-hydroxyphenylpropionic acid in the cytosol. 3-(3-Hydroxyphenyl)Propionate Glucuronide beta-glucuronidase, encoded by 1005399.3.2168_56.peg or 1005399.3.2169_56.peg.
- Water + Phenacetin Glucuronide -> N-Hydroxylated Phenacetin + D-glucuronate in the cytosol. Phenacetin Glucuronide beta-glucuronidase, encoded by 1005399.3.2168_56.peg or 1005399.3.2169_56.peg.
- Water + Probenecid Acyl Beta-D-Glucuronide -> D-glucuronate + proton + Probenecid in the cytosol. Probenecid Acyl Beta-D-Glucuronide beta-glucuronidase, encoded by 1005399.3.2168_56.peg or 1005399.3.2169_56.peg.
- Water + Prontosil Glucuronide -> D-glucuronate + Prontosil in the cytosol. Prontosil Glucuronide beta-glucuronidase, encoded by 1005399.3.2168_56.peg or 1005399.3.2169_56.peg.
- Water + Propranolol Glucuronide -> D-glucuronate + Propranolol in the cytosol. Propranolol Glucuronide beta-glucuronidase, encoded by 1005399.3.2168_56.peg or 1005399.3.2169_56.peg.
- Water + Paroxetine Mii Glucuronide -> D-glucuronate + proton + Paroxetine Mii in the cytosol. Paroxetine Mii Glucuronide beta-glucuronidase, encoded by 1005399.3.2168_56.peg or 1005399.3.2169_56.peg.
- Water + Paroxetine Mi Glucuronide -> D-glucuronate + proton + Paroxetine Mi in the cytosol. Paroxetine Mi Glucuronide beta-glucuronidase, encoded by 1005399.3.2168_56.peg or 1005399.3.2169_56.peg.
- 2 Water + pitavastatin-glucuronide -> 2 D-glucuronate + 2 proton + pitavastatin in the cytosol. pitavastatin-glucuronide beta-glucuronidase, encoded by 1005399.3.2168_56.peg or 1005399.3.2169_56.peg.
- Water + pravastatin glucuronide -> D-glucuronate + pravastatin in the cytosol. pravastatin glucuronide beta-glucuronidase, encoded by 1005399.3.2168_56.peg or 1005399.3.2169_56.peg.
- Water + Lactam N-Glucuronide Of R406 -> D-glucuronate + proton + R406 in the cytosol. Lactam N-Glucuronide Of R406 beta-glucuronidase, encoded by 1005399.3.2168_56.peg or 1005399.3.2169_56.peg.
- Water + Glucuronide R529 -> D-glucuronate + proton + R529 in the cytosol. Glucuronide R529 beta-glucuronidase, encoded by 1005399.3.2168_56.peg or 1005399.3.2169_56.peg.
- Water + regorafenib-N-ß-glucuronide -> D-glucuronate + proton + Regorafenib in the cytosol. Regorafenib-glucuronide beta-glucuronidase, encoded by 1005399.3.2168_56.peg or 1005399.3.2169_56.peg.
- Water + Repaglinide Acyl-Beta-D-Glucuronide -> D-glucuronate + proton + Repaglinide in the cytosol. Repaglinide Acyl-Beta-D-Glucuronide beta-glucuronidase, encoded by 1005399.3.2168_56.peg or 1005399.3.2169_56.peg.
- Water + SKF 104557 Carbamyl Glucuronide -> Carbon dioxide + D-glucuronate + proton + SKF 104557 (N-Despropyl Ropinirole) in the cytosol. SKF 104557 Carbamyl Glucuronide beta-glucuronidase, encoded by 1005399.3.2168_56.peg or 1005399.3.2169_56.peg.
- Water + SKF 96990 Glucuronide -> D-glucuronate + SKF 96990 in the cytosol. SKF 96990 Glucuronide beta-glucuronidase, encoded by 1005399.3.2168_56.peg or 1005399.3.2169_56.peg.
- Water + SKF 89124 Glucuronide -> D-glucuronate + Hydroxy Ropinirole in the cytosol. SKF 89124 Glucuronide beta-glucuronidase, encoded by 1005399.3.2168_56.peg or 1005399.3.2169_56.peg.
- 2 Water + rosuvastatin-glucuronide -> 2 D-glucuronate + 2 proton + rosuvastatin in the cytosol. rosuvastatin-glucuronide beta-glucuronidase, encoded by 1005399.3.2168_56.peg or 1005399.3.2169_56.peg.
- R-6-Hydroxywarfarin Glucuronate + Water -> R-6-Hydroxywarfarin + D-glucuronate + 2 proton in the cytosol. R-6-Hydroxywarfarin Glucuronate beta-glucuronidase, encoded by 1005399.3.2168_56.peg or 1005399.3.2169_56.peg.
- R-7-Hydroxy Warfarin Glucuronate + Water -> R-7-Hydroxywarfarin + D-glucuronate + 2 proton in the cytosol. R-7-Hydroxy Warfarin Glucuronate beta-glucuronidase, encoded by 1005399.3.2168_56.peg or 1005399.3.2169_56.peg.
- R-8-Hydroxywarfarin Glucuronate + Water -> R-8-Hydroxywarfarin + D-glucuronate + 2 proton in the cytosol. R-8-Hydroxywarfarin Glucuronate beta-glucuronidase, encoded by 1005399.3.2168_56.peg or 1005399.3.2169_56.peg.
- Water + SCH 488128 -> Ezetimibe + D-glucuronate in the cytosol. SCH 488128 beta-glucuronidase, encoded by 1005399.3.2168_56.peg or 1005399.3.2169_56.peg.
- Water + SCH 57871 Glucuronide -> D-glucuronate + SCH 57871 in the cytosol. SCH 57871 Glucuronide beta-glucuronidase, encoded by 1005399.3.2168_56.peg or 1005399.3.2169_56.peg.
- 2-Demethylmenaquinol 8 [cytosol] + selenate [periplasm] -> 2-Demethylmenaquinone 8 [cytosol] + Water [periplasm] + selenite [periplasm]. Selenate reductase (2-demethylmenaquinone), periplasmatic, no gene assigned.
- Menaquinol 8 [cytosol] + selenate [periplasm] -> Water [periplasm] + Menaquinone 8 [cytosol] + selenite [periplasm]. Selenate reductase (Menaquinol), periplasmatic, no gene assigned.
- Water + Nw 1689 Acyl Glucuronide -> D-glucuronate + proton + Nw 1689 (N-Dealkylated Safinamide) in the cytosol. Nw 1689 Acyl Glucuronide beta-glucuronidase, encoded by 1005399.3.2168_56.peg or 1005399.3.2169_56.peg.
- Water + Sulfathiazole Glucuronide -> D-glucuronate + Sulfathiazole in the cytosol. Sulfathiazole Glucuronide beta-glucuronidase, encoded by 1005399.3.2168_56.peg or 1005399.3.2169_56.peg.
- Water + simvastatin-acyl-glucuronide -> D-glucuronate + proton + simvastatin dihydroxy acid form in the cytosol. simvastatin-acyl-glucuronide beta-glucuronidase, encoded by 1005399.3.2168_56.peg or 1005399.3.2169_56.peg.
- Water + 2-Sulfamoylacetylphenol Glucuronide -> D-glucuronate + proton + 2-Sulfamoylacetylphenol in the cytosol. 2-Sulfamoylacetylphenol Glucuronide beta-glucuronidase, encoded by 1005399.3.2168_56.peg or 1005399.3.2169_56.peg.
- Water + SN38 glucuronide -> D-glucuronate + proton + SN-38 in the cytosol. SN38 glucuronide beta-glucuronidase, encoded by 1005399.3.2168_56.peg or 1005399.3.2169_56.peg.
- Water + Sulfinpyrazone Glucuronide -> D-glucuronate + Sulfinpyrazone in the cytosol. Sulfinpyrazone Glucuronide beta-glucuronidase, encoded by 1005399.3.2168_56.peg or 1005399.3.2169_56.peg.
- Water + Sulfinpyrazone Sulfone Glucuronide -> D-glucuronate + Sulfinpyrazone Sulfone in the cytosol. Sulfinpyrazone Sulfone Glucuronide beta-glucuronidase, encoded by 1005399.3.2168_56.peg or 1005399.3.2169_56.peg.
- Water + Sitagliptin M3 (Ether Glucuronide Conjugate Of A Hydroxylated Derivative) -> D-glucuronate + Sitagliptin in the cytosol. Sitagliptin M3 (Ether Glucuronide Conjugate Of A Hydroxylated Derivative) beta-glucuronidase, encoded by 1005399.3.2168_56.peg or 1005399.3.2169_56.peg.
- Water + proton + Sitagliptin M4 (N-Carbomyl Glucuronide Conjugate) -> Carbon dioxide + D-glucuronate + Sitagliptin in the cytosol. Sitagliptin M4 (N-Carbomyl Glucuronide Conjugate) beta-glucuronidase, encoded by 1005399.3.2168_56.peg or 1005399.3.2169_56.peg.
- S-4-Hydroxywarfarin Glucuronate + Water -> S-4-Hydroxywarfarin + D-glucuronate + 2 proton in the cytosol. S-4-Hydroxywarfarin Glucuronate beta-glucuronidase, encoded by 1005399.3.2168_56.peg or 1005399.3.2169_56.peg.
- S-6-Hydroxywarfarin Glucuronate + Water -> S-6-Hydroxywarfarin + D-glucuronate + 2 proton in the cytosol. S-6-Hydroxywarfarin Glucuronate beta-glucuronidase, encoded by 1005399.3.2168_56.peg or 1005399.3.2169_56.peg.
- Water + N-(2-Methyl-3-Chlorophenyl)-Anthranilic Acid -> D-glucuronate + proton + Tolfenamic Acid in the cytosol. N-(2-Methyl-3-Chlorophenyl)-Anthranilic Acid beta-glucuronidase, encoded by 1005399.3.2168_56.peg or 1005399.3.2169_56.peg.
- Water + Troglitazone Glucuronide -> D-glucuronate + Troglitazone in the cytosol. Troglitazone Glucuronide beta-glucuronidase, encoded by 1005399.3.2168_56.peg or 1005399.3.2169_56.peg.
- 2 proton [periplasm] + Nicotinamide adenine dinucleotide - reduced [cytosol] + Nicotinamide adenine dinucleotide phosphate [cytosol] -> 2 proton [cytosol] + Nicotinamide adenine dinucleotide [cytosol] + Nicotinamide adenine dinucleotide phosphate - reduced [cytosol]. NAD(P) transhydrogenase, periplasmatic (EC 1.6.1.1), no gene assigned.
- Water + N-(2-Hydroxymethyl-3-Chlorophenyl)-Anthranilic Acid -> D-glucuronate + proton + Tolfenamic Acid 2 in the cytosol. N-(2-Hydroxymethyl-3-Chlorophenyl)-Anthranilic Acid beta-glucuronidase, encoded by 1005399.3.2168_56.peg or 1005399.3.2169_56.peg.
- Water + N-(2-Hydroxymethyl-3-Chloro-4-Hydroxyphenyl)-Anthranilic Acid -> D-glucuronate + proton + Tolfenamic Acid 2A in the cytosol. N-(2-Hydroxymethyl-3-Chloro-4-Hydroxyphenyl)-Anthranilic Acid beta-glucuronidase, encoded by 1005399.3.2168_56.peg or 1005399.3.2169_56.peg.
- Water + N-(2-Formyl-3-Chlorophenyl) Anthranilic Acid -> D-glucuronate + proton + Tolfenamic Acid 3 in the cytosol. N-(2-Formyl-3-Chlorophenyl) Anthranilic Acid beta-glucuronidase, encoded by 1005399.3.2168_56.peg or 1005399.3.2169_56.peg.
- Water + Tolfenamic Acid M4A -> D-glucuronate + proton + Tolfenamic Acid 1A in the cytosol. Tolfenamic Acid M4A beta-glucuronidase, encoded by 1005399.3.2168_56.peg or 1005399.3.2169_56.peg.
- Water + N-(2-Methyl-3- Chloro-4-Hydroxyphenyl)-Anthranilic Acid -> D-glucuronate + proton + Tolfenamic Acid 1A in the cytosol. N-(2-Methyl-3- Chloro-4-Hydroxyphenyl)-Anthranilic Acid beta-glucuronidase, encoded by 1005399.3.2168_56.peg or 1005399.3.2169_56.peg.
- Water + Tolfenamic Acid M5A -> D-glucuronate + Tolfenamic Acid 1B in the cytosol. Tolfenamic Acid M5A beta-glucuronidase, encoded by 1005399.3.2168_56.peg or 1005399.3.2169_56.peg.
- Water + Tolfenamic Acid M5B -> D-glucuronate + N-(2-Methyl-3-Chloro-5-Hydroxyphenyl)-Anthranilic Acid in the cytosol. Tolfenamic Acid M5B beta-glucuronidase, encoded by 1005399.3.2168_56.peg or 1005399.3.2169_56.peg.
- Water + N-(2-Methyl-3-Chloro-5-Hydroxyphenyl)-Anthranilic Acid -> D-glucuronate + proton + Tolfenamic Acid 1B in the cytosol. N-(2-Methyl-3-Chloro-5-Hydroxyphenyl)-Anthranilic Acid beta-glucuronidase, encoded by 1005399.3.2168_56.peg or 1005399.3.2169_56.peg.
- Water + N-(2-Carboxy-3-Chlorophenyl)-Anthranilic Acid -> D-glucuronate + proton + Tolfenamic Acid 4 in the cytosol. N-(2-Carboxy-3-Chlorophenyl)-Anthranilic Acid beta-glucuronidase, encoded by 1005399.3.2168_56.peg or 1005399.3.2169_56.peg.
- Water + N-(2-Methyl-3-Chloro-4-Metoxyphenyl)-Anthranilic Acid -> D-glucuronate + proton + Tolfenamic Acid 1X in the cytosol. N-(2-Methyl-3-Chloro-4-Metoxyphenyl)-Anthranilic Acid beta-glucuronidase, encoded by 1005399.3.2168_56.peg or 1005399.3.2169_56.peg.
- Water + Telmisartan Glucuronide -> D-glucuronate + proton + Telmisartan in the cytosol. Telmisartan Glucuronide beta-glucuronidase, encoded by 1005399.3.2168_56.peg or 1005399.3.2169_56.peg.
- Water + Tolcapone N-Acetyl Amino Glucuronide -> D-glucuronate + Tolcapone N-Acetyl Amino Metabolite in the cytosol. Tolcapone N-Acetyl Amino Glucuronide beta-glucuronidase, encoded by 1005399.3.2168_56.peg or 1005399.3.2169_56.peg.
- Water + Tolcapone Amine Glucuronide -> D-glucuronate + Tolcapone Amine Derivative in the cytosol. Tolcapone Amine Glucuronide beta-glucuronidase, encoded by 1005399.3.2168_56.peg or 1005399.3.2169_56.peg.
- Water + Tolcapone 3-Beta-D-Glucuronide -> D-glucuronate + Tolcapone in the cytosol. Tolcapone 3-Beta-D-Glucuronide beta-glucuronidase, encoded by 1005399.3.2168_56.peg or 1005399.3.2169_56.peg.
- Water + Tempol 1-O-Glucuronide And 4-O-Glucoside -> D-glucuronate + proton + Tempol 4-O-Glucoside in the cytosol. Tempol 1-O-Glucuronide And 4-O-Glucoside beta-glucuronidase, encoded by 1005399.3.2168_56.peg or 1005399.3.2169_56.peg.
- Water + Tempol 4-O-Glucuronide -> D-glucuronate + proton + Tempol Hydroxylamine in the cytosol. Tempol 4-O-Glucuronide beta-glucuronidase, encoded by 1005399.3.2168_56.peg or 1005399.3.2169_56.peg.
- Water + thiomethyl-sulphoxide-acetaminophen-glucuronide -> D-glucuronate + thiomethyl-sulphoxide-conjugate-acetaminophen in the cytosol. thiomethyl-sulphoxide-acetaminophen-glucuronide beta-glucuronidase, encoded by 1005399.3.2168_56.peg or 1005399.3.2169_56.peg.
- 2 S-Adenosyl-L-homocysteine + Eltrombopag M3 (Glucuronide Conjugate) + 4 proton + 2 Nicotinamide adenine dinucleotide - reduced -> 2 S-Adenosyl-L-methionine + D-glucuronate + 2 Nicotinamide adenine dinucleotide + Sb-611855 (Intermediate Of M3) in the cytosol. Eltrombopag M3 (Glucuronide Conjugate) beta-glucuronidase, encoded by 1005399.3.2168_56.peg or 1005399.3.2169_56.peg.
- S-Adenosyl-L-methionine + glucuronide-conjugate of 3-methoxy-acetaminophen + Water -> 3-methoxy-acetaminophen + S-Adenosyl-L-homocysteine + D-glucuronate + proton in the cytosol. glucuronide-conjugate of 3-methoxy-acetaminophen beta-glucuronidase, encoded by 1005399.3.2168_56.peg or 1005399.3.2169_56.peg.